D-Alanine metabolism in Streptococcus thermophilus (strain ATCC BAA-491 / LMD-9)
Subsystem of Path2Models BMID000000140502, a genome-scale metabolic model of Streptococcus thermophilus (strain ATCC BAA-491 / LMD-9). It holds 3 reactions and 8 genes.
The model assigns no subsystems; reactions are grouped by the KEGG pathway of their KEGG reaction, so a group may be only a fragment of its pathway. Arrows are two-way because the pipeline did not curate directions.

- H(+) + D-alanyl-D-alanine + ADP + phosphate <=> 2 D-alanine zwitterion + ATP in the intracellular. D-alanine:D-alanine ligase (ADP-forming) (EC 6.3.2.4), encoded by STER_1544 or MetaCyc_GJ9F_1544_MONOMER.
- D-alanine zwitterion <=> L-alanine zwitterion in the intracellular. alanine racemase (EC 5.1.1.1), encoded by STER_1701 or MetaCyc_GJ9F_1701_MONOMER.
- H(+) + diphosphate(3-) + AMP + O-D-alanyl-poly(ribitol phosphate) <=> D-alanine zwitterion + poly(ribitol phosphate) + ATP in the intracellular. D-Alanine:poly(ribitol phosphate) ligase (AMP-forming) (EC 6.1.1.13), encoded by STER_0802 or STER_0804 or MetaCyc_GJ9F_802_MONOMER or MetaCyc_GJ9F_804_MONOMER.

Genes: STER_1544, MetaCyc_GJ9F_1544_MONOMER, STER_1701, MetaCyc_GJ9F_1701_MONOMER, STER_0802, STER_0804, MetaCyc_GJ9F_802_MONOMER, MetaCyc_GJ9F_804_MONOMER